Transport reactions in Homo sapiens (part 14 of 27)
Subsystem of ecModel (SysBioChalmers/EnzymeConstrained_humanModels), a genome-scale metabolic model of Homo sapiens. It holds 5462 reactions and 575 genes.

2659. HMR_7117
   bromobenzene [extracellular] -> bromobenzene [cytosol]

2660. HMR_7119
   7,12-dimethylbenz[a]anthracene [extracellular] -> 7,12-dimethylbenz[a]anthracene [cytosol]

2661. HMR_7121
   4-(n-nitrosomethylamino)-1-(3-pyridyl)-1-butanone [extracellular] -> 4-(n-nitrosomethylamino)-1-(3-pyridyl)-1-butanone [cytosol]

2662. HMR_7123
   1-nitronaphthalene [extracellular] -> 1-nitronaphthalene [cytosol]

2663. HMR_7125
   1,1-dichloroethylene [extracellular] -> 1,1-dichloroethylene [cytosol]

2664. HMR_7127
   1,2-dibromoethane [extracellular] -> 1,2-dibromoethane [cytosol]

2665. HMR_7499
   chondroitin sulfate A (GalNAc4S-GlcA) proteoglycan [Golgi apparatus] -> chondroitin sulfate A (GalNAc4S-GlcA) proteoglycan [extracellular]
   Genes: SLC29A2

2666. HMR_7500
   chondroitin sulfate A (GalNAc4S-GlcA) proteoglycan [extracellular] -> chondroitin sulfate A (GalNAc4S-GlcA) proteoglycan [lysosome]

2667. HMR_7639
   D-aspartate [extracellular] + H+ [extracellular] + K+ [cytosol] + 3 Na+ [extracellular] -> D-aspartate [cytosol] + H+ [cytosol] + K+ [extracellular] + 3 Na+ [cytosol]
   Genes: SLC1A3 or SLC1A6 or SLC1A1 or SLC1A2 or SLC1A7

2668. HMR_7640
   D-aspartate [cytosol] -> D-aspartate [peroxisome]

2669. (reversible) (HMR_7640_REV)
   D-aspartate [peroxisome] -> D-aspartate [cytosol]

2670. HMR_7666
   biotin [extracellular] + H+ [extracellular] -> biotin [cytosol] + H+ [cytosol]
   Genes: SLC16A1 or ENSG00000281917

2671. HMR_7667
   ATP [cytosol] + biotin [extracellular] + H2O [cytosol] + 2 Na+ [extracellular] -> ADP [cytosol] + biotin [cytosol] + 2 Na+ [cytosol] + Pi [cytosol]
   Genes: SLC5A6

2672. HMR_7680
   cys-gly [extracellular] + 2 H+ [extracellular] -> cys-gly [cytosol] + 2 H+ [cytosol]
   Genes: SLC15A1 or SLC15A2

2673. HMR_8364
   acetone [extracellular] + H+ [extracellular] -> acetone [cytosol] + H+ [cytosol]
   Genes: SLC16A7 or SLC16A3 or SLC16A1 or ENSG00000281917

2674. HMR_8365
   acetone [cytosol] + H+ [inner mitochondria] -> acetone [mitochondria] + H+ [mitochondria]
   Genes: SLC16A1 or ENSG00000281917

2675. HMR_8612
   aquacob(III)alamin [extracellular] -> aquacob(III)alamin [cytosol]

2676. HMR_8732
   3 Na+ [extracellular] + selenate [extracellular] -> 3 Na+ [cytosol] + selenate [cytosol]
   Genes: SLC13A1

2677. HMR_8760
   D-tagatose [extracellular] -> D-tagatose [cytosol]

2678. HMR_8925
   Na+ [extracellular] + NH3 [cytosol] -> Na+ [cytosol] + NH3 [extracellular]
   Genes: SLC9A3 or SLC9A1 or SLC9A2 or ENSG00000281861

2679. HMR_8929
   D-proline [extracellular] + H+ [extracellular] -> D-proline [cytosol] + H+ [cytosol]
   Genes: SLC36A1

2680. HMR_8930
   ATP [cytosol] + H2O [cytosol] + 2 Na+ [extracellular] + pantothenate [extracellular] -> ADP [cytosol] + 2 Na+ [cytosol] + pantothenate [cytosol] + Pi [cytosol]
   Genes: SLC5A6

2681. HMR_9607
   2 Na+ [extracellular] + pantothenate [extracellular] -> 2 Na+ [cytosol] + pantothenate [cytosol]
   Genes: SLC5A6

2682. HMR 9608 (HMR_9608)
   lipoic acid [extracellular] + 2 Na+ [extracellular] -> lipoic acid [cytosol] + 2 Na+ [cytosol]
   Genes: SLC5A6

2683. HMR 9609 (HMR_9609)
   biotin [extracellular] + 2 Na+ [extracellular] -> biotin [cytosol] + 2 Na+ [cytosol]
   Genes: SLC5A6

2684. HMR 9619 (HMR_9619)
   creatinine [extracellular] + H+ [extracellular] -> creatinine [cytosol] + H+ [cytosol]
   Genes: SLC47A1 or SLC47A2

2685. HMR_0578
   acyl-CoA-CL pool [cytosol] -> acyl-CoA-CL pool [mitochondria]

2686. HMR_2116
   vitamin D3 [cytosol] + H+ [inner mitochondria] -> H+ [mitochondria] + vitamin D3 [mitochondria]
   Genes: FOSL1

2687. HMR_4754
   protoporphyrinogen IX [cytosol] -> protoporphyrinogen IX [mitochondria]
   Genes: ABCB6

2688. HMR_4888
   H2O [cytosol] -> H2O [mitochondria]
   Genes: AQP8

2689. HMR_4914
   CoA [cytosol] -> CoA [mitochondria]
   Genes: SLC25A16

2690. HMR_5022
   NH4+ [cytosol] -> NH4+ [mitochondria]
   Genes: RHAG or RHBG or RHCG

2691. HMR_5036
   guanosine [mitochondria] -> guanosine [cytosol]
   Genes: SLC29A1

2692. HMR_5037
   guanosine [cytosol] -> guanosine [extracellular]
   Genes: SLC29A1 or SLC29A2

2693. (reversible) (HMR_5037_REV)
   guanosine [extracellular] -> guanosine [cytosol]
   Genes: SLC29A1 or SLC29A2

2694. HMR_7729
   guanosine [cytosol] -> guanosine [lysosome]
   Genes: SLC29A3

2695. (reversible) (HMR_7729_REV)
   guanosine [lysosome] -> guanosine [cytosol]
   Genes: SLC29A3

2696. HMR_5043
   Pi [cytosol] + H+ [inner mitochondria] -> H+ [mitochondria] + Pi [mitochondria]
   Genes: SLC25A3

2697. HMR_5222
   mitoApo-[ACP] [cytosol] -> mitoApo-[ACP] [mitochondria]

2698. HMR_5225
   STAR [mitochondria] -> STAR [cytosol]

2699. HMR_6328
   ADP [cytosol] + ATP [mitochondria] -> ADP [mitochondria] + ATP [cytosol]
   Genes: SLC25A5 or SLC25A4 or ENSG00000169100

2700. HMR_6338
   ATP [mitochondria] + dATP [cytosol] -> ATP [cytosol] + dATP [mitochondria]
   Genes: SLC25A19

2701. HMR_6339
   ATP [mitochondria] + dGTP [cytosol] -> ATP [cytosol] + dGTP [mitochondria]
   Genes: SLC25A19

2702. HMR_6340
   ATP [mitochondria] + dUTP [cytosol] -> ATP [cytosol] + dUTP [mitochondria]
   Genes: SLC25A19

2703. HMR_6341
   ADP [mitochondria] + dATP [cytosol] -> ADP [cytosol] + dATP [mitochondria]
   Genes: SLC25A19

2704. HMR_6342
   ADP [mitochondria] + dGTP [cytosol] -> ADP [cytosol] + dGTP [mitochondria]
   Genes: SLC25A19

2705. HMR_6343
   ADP [mitochondria] + dUTP [cytosol] -> ADP [cytosol] + dUTP [mitochondria]
   Genes: SLC25A19

2706. HMR_6389
   Pi [mitochondria] + sn-glycerol-3-phosphate [cytosol] -> Pi [cytosol] + sn-glycerol-3-phosphate [mitochondria]
   Genes: SLC37A1

2707. HMR_6431
   13-carboxy-alpha-tocotrienol [cytosol] -> 13-carboxy-alpha-tocotrienol [mitochondria]

2708. HMR_6446
   13-carboxy-gamma-tocotrienol [cytosol] -> 13-carboxy-gamma-tocotrienol [mitochondria]

2709. HMR_6454
   gamma-carboxyethyl-hydroxychroman [mitochondria] -> gamma-carboxyethyl-hydroxychroman [cytosol]

2710. HMR_6469
   13-carboxy-gamma-tocopherol [cytosol] -> 13-carboxy-gamma-tocopherol [mitochondria]

2711. HMR_6481
   13-carboxy-alpha-tocopherol [cytosol] -> 13-carboxy-alpha-tocopherol [mitochondria]

2712. HMR_7638
   H+ [inner mitochondria] -> H+ [mitochondria]
   Genes: SLC25A14 or UCP1 or SLC25A27 or UCP3 or UCP2

2713. HMR 7757 (HMR_7757)
   succinyl-CoA [cytosol] + H+ [inner mitochondria] -> H+ [mitochondria] + succinyl-CoA [mitochondria]
   Genes: DBI

2714. HMR_7769
   SAH [cytosol] + SAM [mitochondria] -> SAH [mitochondria] + SAM [cytosol]
   Genes: SLC25A26 or ENSG00000282739

2715. HMR_7833
   ATP [mitochondria] + dTTP [cytosol] -> ATP [cytosol] + dTTP [mitochondria]
   Genes: SLC25A19

2716. HMR_7834
   ADP [mitochondria] + dTTP [cytosol] -> ADP [cytosol] + dTTP [mitochondria]
   Genes: SLC25A19

2717. HMR_7845
   ADP [mitochondria] + dCTP [cytosol] -> ADP [cytosol] + dCTP [mitochondria]
   Genes: SLC25A19

2718. HMR_7846
   ATP [mitochondria] + dCTP [cytosol] -> ATP [cytosol] + dCTP [mitochondria]
   Genes: SLC25A19

2719. HMR_3020
   (15Z)-tetracosenoyl-CoA [cytosol] -> (15Z)-tetracosenoyl-CoA [peroxisome]
   Genes: ABCD1

2720. HMR 3023 (HMR_3023)
   hexacosenoyl-CoA [cytosol] -> hexacosenoyl-CoA [peroxisome]
   Genes: ABCD1

2721. HMR_3473
   AMP [peroxisome] + ATP [cytosol] -> AMP [cytosol] + ATP [peroxisome]
   Genes: SLC25A17

2722. HMR_7705
   glycolate [cytosol] -> glycolate [peroxisome]

2723. HMR_4277
   NH3 [cytosol] -> NH3 [nucleus]

2724. HMR_7765
   SAM [cytosol] -> SAM [nucleus]

2725. HMR_7767
   SAH [cytosol] -> SAH [nucleus]

2726. HMR_7792
   GTP [cytosol] -> GTP [nucleus]

2727. HMR_8028
   N6,N6,N6-trimethyl-L-lysine [nucleus] -> N6,N6,N6-trimethyl-L-lysine [endoplasmic reticulum]

2728. HMR_3987
   chitobiose [extracellular] -> chitobiose [lysosome]

2729. HMR_5047
   Pi [lysosome] -> Pi [cytosol]
   Genes: SLC25A19

2730. HMR_5048
   arginine [lysosome] -> arginine [cytosol]
   Genes: SLC36A1

2731. HMR_5049
   asparagine [lysosome] -> asparagine [cytosol]
   Genes: SLC36A1

2732. HMR_5050
   aspartate [lysosome] -> aspartate [cytosol]
   Genes: SLC36A1

2733. HMR_5051
   cysteine [lysosome] -> cysteine [cytosol]
   Genes: SLC36A1

2734. HMR_5052
   glutamine [lysosome] -> glutamine [cytosol]
   Genes: SLC36A1

2735. HMR_5054
   histidine [lysosome] -> histidine [cytosol]
   Genes: SLC36A1

2736. HMR_5055
   leucine [lysosome] -> leucine [cytosol]
   Genes: SLC36A1

2737. HMR_5056
   lysine [lysosome] -> lysine [cytosol]
   Genes: SLC36A1

2738. HMR_5057
   methionine [lysosome] -> methionine [cytosol]
   Genes: SLC36A1

2739. HMR_5058
   phenylalanine [lysosome] -> phenylalanine [cytosol]
   Genes: SLC36A1

2740. HMR_5060
   serine [lysosome] -> serine [cytosol]
   Genes: SLC36A1

2741. HMR_5061
   tryptophan [lysosome] -> tryptophan [cytosol]
   Genes: SLC36A1

2742. HMR_5062
   tyrosine [lysosome] -> tyrosine [cytosol]
   Genes: OCA2 or SLC36A1 or ENSG00000277361

2743. HMR_5063
   valine [lysosome] -> valine [cytosol]
   Genes: SLC36A1

2744. HMR_5065
   isoleucine [lysosome] -> isoleucine [cytosol]
   Genes: SLC36A1

2745. HMR_5066
   threonine [lysosome] -> threonine [cytosol]
   Genes: SLC36A1

2746. HMR_5067
   glutamate [lysosome] -> glutamate [cytosol]
   Genes: SLC36A1

2747. HMR_5201
   antitrypsin [extracellular] -> antitrypsin [lysosome]

2748. HMR_5214
   haptoglobin [extracellular] -> haptoglobin [lysosome]

2749. HMR_7224
   heparan sulfate proteoglycan [extracellular] -> heparan sulfate proteoglycan [lysosome]

2750. HMR_7374
   keratan sulfate I [extracellular] -> keratan sulfate I [lysosome]

2751. HMR_7430
   mannose [lysosome] -> mannose [cytosol]

2752. HMR_4973
   mannose [cytosol] -> mannose [extracellular]
   Genes: SLC2A3 or SLC2A1 or SLC2A2

2753. HMR_4975
   mannose [extracellular] + Na+ [extracellular] -> mannose [cytosol] + Na+ [cytosol]
   Genes: SLC5A9

2754. (reversible) (HMR_4973_REV)
   mannose [extracellular] -> mannose [cytosol]
   Genes: SLC2A3 or SLC2A1 or SLC2A2

2755. HMR_7454
   keratan sulfate II (core 2-linked) [extracellular] -> keratan sulfate II (core 2-linked) [lysosome]

2756. HMR_7483
   keratan sulfate II (core 4-linked) [extracellular] -> keratan sulfate II (core 4-linked) [lysosome]

2757. HMR_7512
   chondroitin sulfate B - dermatan sulfate (IdoA2S-GalNAc4S) proteoglycan [extracellular] -> chondroitin sulfate B - dermatan sulfate (IdoA2S-GalNAc4S) proteoglycan [lysosome]

2758. HMR_7524
   chondroitin sulfate C (GalNAc6S-GlcA) proteoglycan [extracellular] -> chondroitin sulfate C (GalNAc6S-GlcA) proteoglycan [lysosome]

2759. HMR_7540
   chondroitin sulfate D (GlcNAc6S-GlcA2S) proteoglycan [extracellular] -> chondroitin sulfate D (GlcNAc6S-GlcA2S) proteoglycan [lysosome]

2760. HMR_7556
   chondroitin sulfate E (GalNAc4,6diS-GlcA) proteoglycan [extracellular] -> chondroitin sulfate E (GalNAc4,6diS-GlcA) proteoglycan [lysosome]

2761. HMR_7570
   hyaluronate [extracellular] -> hyaluronate [lysosome]

2762. HMR_7581
   PA6 [extracellular] -> PA6 [lysosome]

2763. HMR_7584
   n2m2nmasn [extracellular] -> n2m2nmasn [lysosome]

2764. HMR 7711 (HMR_7711)
   AMP [cytosol] -> AMP [lysosome]

2765. HMR 7720 (HMR_7720)
   CMP [cytosol] -> CMP [lysosome]

2766. HMR_7730
   CoA [cytosol] -> CoA [lysosome]

2767. HMR_7762
   H2O2 [cytosol] -> H2O2 [lysosome]

2768. HMR_7799
   ATP [cytosol] + 4 H+ [cytosol] + H2O [cytosol] -> ADP [cytosol] + 4 H+ [lysosome] + Pi [cytosol]
   Genes: ATP6V0A1 or ATP6V1H or ATP6AP1 or ATP6V0A4 or TCIRG1 or ATP6V0B or ATP6V0D2 or ATP6V0D1 or ATP6V0A2 or ATP6V0C

2769. HMR_7924
   10-formyl-THF-glu(7) [cytosol] -> 10-formyl-THF-glu(7) [lysosome]

2770. HMR_8125
   heptaglutamyl-folate(DHF) [cytosol] -> heptaglutamyl-folate(DHF) [lysosome]

2771. HMR_8127
   heptaglutamyl-folate(THF) [cytosol] -> heptaglutamyl-folate(THF) [lysosome]

2772. HMR_0612
   CDP-diacylglycerol-LD-PI pool [lysosome] -> CDP-diacylglycerol-LD-PI pool [endoplasmic reticulum]

2773. HMR_4892
   H2O [cytosol] -> H2O [Golgi apparatus]

2774. HMR_7201
   Xyl-L-Ser [endoplasmic reticulum] -> Xyl-L-Ser [Golgi apparatus]

2775. HMR_7743
   GDP [cytosol] + H+ [cytosol] -> GDP [Golgi apparatus] + H+ [Golgi apparatus]
   Genes: KPNA6 or XPO7 or XPO6

2776. HMR_8793
   PAP [Golgi apparatus] -> PAP [cytosol]

2777. HMR_8834
   Pi [Golgi apparatus] -> Pi [cytosol]

2778. HMR_7307
   (alpha-D-mannosyl)8-beta-D-mannosyl-diacetylchitobiosyl-L-asparagine (protein) [endoplasmic reticulum] -> (alpha-D-mannosyl)8-beta-D-mannosyl-diacetylchitobiosyl-L-asparagine (protein) [Golgi apparatus]

2779. HMR_1269
   10,11-dihydro-LTB4-CoA [cytosol] -> 10,11-dihydro-LTB4-CoA [endoplasmic reticulum]

2780. HMR_5342
   H+ [cytosol] + Pi [cytosol] -> H+ [endoplasmic reticulum] + Pi [endoplasmic reticulum]
   Genes: SLC17A7 or SLC17A3

2781. HMR_6387
   Na+ [cytosol] + Pi [cytosol] -> Na+ [endoplasmic reticulum] + Pi [endoplasmic reticulum]

2782. HMR_7272
   dolichyl-phosphate-D-mannose [cytosol] -> dolichyl-phosphate-D-mannose [endoplasmic reticulum]

2783. HMR_7273
   G00006 [cytosol] -> G00006 [endoplasmic reticulum]

2784. HMR_7789
   FADH2 [cytosol] -> FADH2 [endoplasmic reticulum]

2785. Biotin Transport via Sodium Symport (BTNt3i)
   ATP [cytosol] + biotin [extracellular] + H2O [cytosol] + Na+ [extracellular] -> ADP [cytosol] + biotin [cytosol] + H+ [cytosol] + Na+ [cytosol] + Pi [cytosol]
   Genes: SLC5A6

2786. Biotin Uptake (Antiport) (BTNt4i)
   biotin [extracellular] + H+ [cytosol] -> biotin [cytosol] + H+ [extracellular]
   Genes: SLC19A3

2787. Transport of Lipoate  via Sodium Symport (LIPOti)
   ATP [cytosol] + H2O [cytosol] + lipoic acid [extracellular] + Na+ [extracellular] -> ADP [cytosol] + H+ [cytosol] + lipoic acid [cytosol] + Na+ [cytosol] + Pi [cytosol]
   Genes: SLC5A6

2788. Sodium Transport (Uniport) (NAt)
   Na+ [extracellular] -> Na+ [cytosol]
   Genes: SLC5A1 or SLC5A5 or SLC5A3

2789. Sodium/Ammonium Proton Antiporter (NAt5)
   Na+ [cytosol] + NH4+ [extracellular] -> Na+ [extracellular] + NH4+ [cytosol]
   Genes: SLC9A3 or SLC9A1 or SLC9A2 or ENSG00000281861

2790. Transport of Ammonium ion via Proton Antiport (NH4t3r), EC 2.7.4.6
   H+ [extracellular] + NH4+ [cytosol] -> H+ [cytosol] + NH4+ [extracellular]
   Genes: RHAG or RHBG

2791. Phosphate Transport, Endoplasmic Reticulum (PIter)
   Pi [endoplasmic reticulum] -> Pi [cytosol]
   Genes: SLC37A4 or ENSG00000281500

2792. Pantothenate Sodium Symporter Ii (PNTOt5)
   ATP [cytosol] + H2O [cytosol] + Na+ [extracellular] + pantothenate [extracellular] -> ADP [cytosol] + H+ [cytosol] + Na+ [cytosol] + pantothenate [cytosol] + Pi [cytosol]
   Genes: SLC5A6

2793. Thiamine Diphosphate Transport in via Anion Antiport, Mitochondria (THMPPtm)
   2 H2O [mitochondria] + thiamin-PP [cytosol] -> 2 H2O [cytosol] + thiamin-PP [mitochondria]

2794. Thiamine Triphosphate Transport in via Anion Antiport (THMTPt)
   3 H2O [extracellular] + thiamin-PPP [cytosol] -> 3 H2O [cytosol] + thiamin-PPP [extracellular]
   Genes: SLC19A1

2795. ATP-Binding Cassette (ABC) Tcdb:3.A.1.208.9 (r0813), EC 1.14.13.70
   ATP [endoplasmic reticulum] + bilirubin-bisglucuronoside [endoplasmic reticulum] + H2O [endoplasmic reticulum] -> ADP [endoplasmic reticulum] + bilirubin-bisglucuronoside [extracellular] + H+ [endoplasmic reticulum] + Pi [endoplasmic reticulum]
   Genes: ABCC3

2796. ATP-Binding Cassette (ABC) Tcdb:3.A.1.204.5 (r0924)
   ATP [endoplasmic reticulum] + cholesterol [endoplasmic reticulum] + H2O [endoplasmic reticulum] -> ADP [endoplasmic reticulum] + cholesterol [extracellular] + H+ [endoplasmic reticulum] + Pi [endoplasmic reticulum]
   Genes: ABCG5 and ABCG8

2797. (reversible) (HMR_0018_REV)
   cholesterol [extracellular] -> cholesterol [cytosol]
   Genes: NPC1L1

2798. HMR_0018
   cholesterol [cytosol] -> cholesterol [extracellular]
   Genes: NPC1L1

2799. HMR_1911
   ATP [cytosol] + cholesterol [cytosol] + H2O [cytosol] -> ADP [cytosol] + cholesterol [extracellular] + Pi [cytosol]
   Genes: ABCG5 or ABCG8 or ABCG1 or ABCA1

2800. HMR_1917
   cholesterol [cytosol] -> cholesterol [lysosome]
   Genes: HDLBP or NPC1

2801. HMR_5046
   cholesterol [lysosome] -> cholesterol [mitochondria]
   Genes: STARD3

2802. (reversible) (HMR_5046_REV)
   cholesterol [mitochondria] -> cholesterol [lysosome]
   Genes: STARD3

2803. (reversible) (HMR_1917_REV)
   cholesterol [lysosome] -> cholesterol [cytosol]
   Genes: HDLBP or NPC1

2804. HMR 1916 (HMR_1916)
   cholesterol [cytosol] -> cholesterol [Golgi apparatus]
   Genes: HDLBP or NPC1

2805. HMR_8661
   ATP [cytosol] + cholesterol [Golgi apparatus] + H2O [cytosol] -> ADP [cytosol] + cholesterol [cytosol] + Pi [cytosol]
   Genes: ABCA1

2806. Cholesterol Efflux (ATP Depedent) (CHSTEROLt)
   ATP [cytosol] + cholesterol [cytosol] + H2O [cytosol] -> ADP [cytosol] + cholesterol [extracellular] + H+ [cytosol] + Pi [cytosol]
   Genes: (ABCG5 and ABCG8) or ABCA1

2807. Cholesterol Efflux (ATP Depedent), Golgi Apparatus (CHSTEROLtg), EC 2.8.2.2
   ATP [cytosol] + cholesterol [Golgi apparatus] + H2O [cytosol] -> ADP [cytosol] + cholesterol [cytosol] + H+ [cytosol] + Pi [cytosol]
   Genes: ABCA1

2808. (reversible) (HMR_1916_REV)
   cholesterol [Golgi apparatus] -> cholesterol [cytosol]
   Genes: HDLBP or NPC1

2809. ATP-Binding Cassette (ABC) Tcdb:3.A.1.201.2 (r1026)
   ATP [cytosol] + glycochenodeoxycholate [cytosol] + H2O [cytosol] -> ADP [cytosol] + glycochenodeoxycholate [extracellular] + H+ [cytosol] + Pi [cytosol]
   Genes: ABCB11 or ENSG00000276582

2810. ATP-Binding Cassette (ABC) Tcdb:3.A.1.201.2 (r1028)
   ATP [cytosol] + H2O [cytosol] + taurochenodeoxycholate [cytosol] -> ADP [cytosol] + H+ [cytosol] + Pi [cytosol] + taurochenodeoxycholate [extracellular]
   Genes: ABCB11 or ENSG00000276582

2811. ATP-Binding Cassette (ABC) Tcdb:3.A.1.203.3 (r2499)
   ATP [cytosol] + H2O [cytosol] + propanoyl-CoA [cytosol] -> ADP [cytosol] + H+ [cytosol] + Pi [cytosol] + propanoyl-CoA [peroxisome]
   Genes: ABCD1

2812. Phosphate Transport In/Out via Na+ Symporter (PIt8)
   1.5 Na+ [extracellular] + Pi [extracellular] -> 1.5 Na+ [cytosol] + Pi [cytosol]
   Genes: SLC20A1 or SLC20A2

2813. Transport of 13-Docosenoylcoa into Peroxisomes (DOCO13ECOAtxc)
   ATP [cytosol] + H2O [cytosol] + 13-Docosenoyl Coenzyme A [cytosol] -> ADP [cytosol] + H+ [cytosol] + Pi [cytosol] + 13-Docosenoyl Coenzyme A [peroxisome]
   Genes: ABCD1 and ABCD2

2814. Transport of Behenoylcoa into Peroxisomes (DOCOSCOAtxc)
   ATP [cytosol] + docosanoyl-CoA [cytosol] + H2O [cytosol] -> ADP [cytosol] + docosanoyl-CoA [peroxisome] + H+ [cytosol] + Pi [cytosol]
   Genes: ABCD1 and ABCD2

2815. Transport of Nervonylcoa into Peroxisomes (NRVNCCOAtxc)
   (15Z)-tetracosenoyl-CoA [cytosol] + ATP [cytosol] + H2O [cytosol] -> (15Z)-tetracosenoyl-CoA [peroxisome] + ADP [cytosol] + H+ [cytosol] + Pi [cytosol]
   Genes: ABCD1 and ABCD2

2816. Transport of Pristanoylcoa from Cytosol to Peroxisomes. (PRISTCOAtcx)
   ATP [cytosol] + H2O [cytosol] + Pristanoyl Coenzyme A [cytosol] -> ADP [cytosol] + H+ [cytosol] + Pi [cytosol] + Pristanoyl Coenzyme A [peroxisome]
   Genes: ABCD3

2817. Transport of Stearoyl Coenzyme A from Cytosol to Peroxisomes (STCOATxc)
   ATP [cytosol] + H2O [cytosol] + stearoyl-CoA [cytosol] -> ADP [cytosol] + H+ [cytosol] + Pi [cytosol] + stearoyl-CoA [peroxisome]
   Genes: ABCD1

2818. Transport of Stearidonylcoa into Peroxisomes. (STRDNCCOAtxc)
   (6Z,9Z,12Z,15Z)-octadecatetraenoyl-CoA [cytosol] + ATP [cytosol] + H2O [cytosol] -> ADP [cytosol] + H+ [cytosol] + Pi [cytosol] + (6Z,9Z,12Z,15Z)-octadecatetraenoyl-CoA [peroxisome]
   Genes: ABCD1

2819. Transport of Alanylalanine by the Apical Pept1 Amino Acid Transporters (ALAALAPEPT1tc)
   H+ [extracellular] + D-Alanyl-D-Alanine [extracellular] -> H+ [cytosol] + D-Alanyl-D-Alanine [cytosol]
   Genes: SLC15A1

2820. Transport of L-Ascorbate by Svct1 Or Svct2 Transporter (ASCBSVCTtc)
   ascorbate [extracellular] + ATP [cytosol] + H2O [cytosol] + 2 Na+ [extracellular] -> ADP [cytosol] + ascorbate [cytosol] + H+ [cytosol] + 2 Na+ [cytosol] + Pi [cytosol]
   Genes: SLC23A2 or SLC23A1

2821. Transport of Beta Alanine by Pat1 in Renal And Intestinal Cells (BALAPAT1tc)
   beta-alanine [extracellular] + H+ [extracellular] -> beta-alanine [cytosol] + H+ [cytosol]
   Genes: SLC36A1

2822. Transport of L-Carnosine by the Apical Pept1 Amino Acid Transporters (CARPEPT1tc)
   H+ [extracellular] + carnosine [extracellular] -> carnosine [cytosol] + H+ [cytosol]
   Genes: SLC15A1

2823. Transport of Glycyl-Glycine by the Apical Pept1 Amino Acid Transporters (GLYGLYPEPT1tc)
   Glycyl-Glycine [extracellular] -> Glycyl-Glycine [cytosol]
   Genes: SLC15A1

2824. Transport of Glycylphenylalanine by the Apical Pept1 Amino Acid Transporters (GLYPHEPEPT1tc)
   H+ [extracellular] + Glycyl-Phenylalanine [extracellular] -> H+ [cytosol] + Glycyl-Phenylalanine [cytosol]
   Genes: SLC15A1

2825. Transport of Glycylproline by the Apical Pept1 Amino Acid Transporters (GLYPROPEPT1tc)
   H+ [extracellular] + Glycylproline [extracellular] -> H+ [cytosol] + Glycylproline [cytosol]
   Genes: SLC15A1

2826. Transport of Glycylsarcosine by the Apical Pept1 Amino Acid Transporters (GLYSARPEPT1tc)
   H+ [extracellular] + Glycylsarcosine [extracellular] -> H+ [cytosol] + Glycylsarcosine [cytosol]
   Genes: SLC15A1

2827. Transport of L-Histidine by Hpt3 Or Hpt4 Peptide Transporters (HIShPTtc)
   H+ [lysosome] + histidine [lysosome] -> H+ [cytosol] + histidine [cytosol]
   Genes: SLC15A3 or SLC15A4

2828. Transport of Leucylglycine by the Apical Pept1 Amino Acid Transporters (LEUGLYPEPT1tc)
   H+ [extracellular] + Leucyl-Glycine [extracellular] -> H+ [cytosol] + Leucyl-Glycine [cytosol]
   Genes: SLC15A1

2829. Transport of Leucylleucine by the Apical Pept1 Amino Acid Transporters (LEULEUPEPT1tc)
   H+ [extracellular] + Leucylleucine [extracellular] -> H+ [cytosol] + Leucylleucine [cytosol]
   Genes: SLC15A1

2830. Transport of Prolylglycine by the Apical Pept1 Amino Acid Transporters (PROGLYPEPT1tc)
   H+ [extracellular] + L-Prolinylglycine [extracellular] -> H+ [cytosol] + L-Prolinylglycine [cytosol]
   Genes: SLC15A1

2831. Transport of Taurine by Pat1 (TAUPAT1c)
   H+ [extracellular] + taurine [extracellular] -> H+ [cytosol] + taurine [cytosol]
   Genes: SLC36A1

2832. Biotin Transport via Sodium Symport (BTNt3ile)
   ATP [cytosol] + biotin [extracellular] + H2O [cytosol] + 2 Na+ [extracellular] -> ADP [cytosol] + biotin [cytosol] + H+ [cytosol] + 2 Na+ [cytosol] + Pi [cytosol]
   Genes: SLC5A6

2833. Pantothenate Sodium Symporter Ii (PNTOt5le)
   ATP [cytosol] + H2O [cytosol] + 2 Na+ [extracellular] + pantothenate [extracellular] -> ADP [cytosol] + H+ [cytosol] + 2 Na+ [cytosol] + pantothenate [cytosol] + Pi [cytosol]
   Genes: SLC5A6

2834. Transport of Ubiquinone into Mitochondria (q10tm)
   ubiquinone [cytosol] -> ubiquinone [mitochondria]

2835. Phosphatidylglycerol Transport by ABCa3 (PGLYCABCte)
   ATP [cytosol] + H2O [cytosol] + PG-CL pool [cytosol] -> ADP [cytosol] + H+ [cytosol] + Pi [cytosol] + PG-CL pool [extracellular]
   Genes: ABCA3

2836. Phosphatidylserine Transport by ABCa1 (PSHSABCtc)
   ATP [cytosol] + H2O [cytosol] + PS-LD pool [cytosol] -> ADP [cytosol] + H+ [cytosol] + Pi [cytosol] + PS-LD pool [extracellular]
   Genes: ABCA1

2837. Transport of O-Propanoylcarnitine (PCRNte)
   Na+ [cytosol] + O-propanoylcarnitine [cytosol] -> Na+ [extracellular] + O-propanoylcarnitine [extracellular]
   Genes: SLC22A5

2838. Transport of 6Z,9Z-Octadecadienoylcarnitine (LNELDCCRNte)
   (6Z,9Z)-octadecadienoylcarnitine [cytosol] + Na+ [cytosol] -> Na+ [extracellular] + (6Z,9Z)-octadecadienoylcarnitine [extracellular]
   Genes: SLC22A5

2839. Transport of L-Oleoylcarnitine (ODECRNte)
   Na+ [cytosol] + octadecenoylcarnitine(5) [cytosol] -> Na+ [extracellular] + octadecenoylcarnitine(5) [extracellular]
   Genes: SLC22A5

2840. Transport of O-Octadecanoyl-R-Carnitine (STCRNte)
   Na+ [cytosol] + stearoylcarnitine [cytosol] -> Na+ [extracellular] + stearoylcarnitine [extracellular]
   Genes: SLC22A5

2841. Transport of L-Palmitoylcarnitine (PMTCRNte)
   L-palmitoylcarnitine [cytosol] + Na+ [cytosol] -> Na+ [extracellular] + L-palmitoylcarnitine [extracellular]
   Genes: SLC22A5

2842. Transport of Palmitoleoyl-Carnitine (HDCECRNte)
   Na+ [cytosol] + palmitoleoyl-carnitine [cytosol] -> Na+ [extracellular] + palmitoleoyl-carnitine [extracellular]
   Genes: SLC22A5

2843. Transport of Deoxycholate (C04483t1)
   3alpha,12alpha-dihydroxy-5beta-cholanate [cytosol] + ATP [cytosol] + H2O [cytosol] -> ADP [cytosol] + H+ [cytosol] + Pi [cytosol] + 3alpha,12alpha-dihydroxy-5beta-cholanate [extracellular]
   Genes: ABCB11 or ABCC3 or ABCC11 or ENSG00000276582

2844. Transport of Taurodeoxycholate (C05463t1)
   ATP [cytosol] + H2O [cytosol] + taurodeoxycholate [cytosol] -> ADP [cytosol] + H+ [cytosol] + Pi [cytosol] + taurodeoxycholate [extracellular]
   Genes: ABCB11 or ABCC3 or ABCC11 or ENSG00000276582

2845. P-Cresol Uptake into the Liver (PCRESOLup)
   P-Cresol [extracellular] -> P-Cresol [cytosol]

2846. Transport of Glycylleucine by the Apical Pept1 Amino Acid Transporters (GLYLEUPEPT1tc)
   H+ [extracellular] + Glycylleucine [extracellular] -> H+ [cytosol] + Glycylleucine [cytosol]
   Genes: SLC15A1

2847. Transport of 15(S)-HPETE, Diffusion (15HPETUPKt)
   15(S)-HPETE [extracellular] -> 15(S)-HPETE [cytosol]

2848. Transport (ATP-Dependent) into Extracellular Space (CE7085te)
   5(S)-HEPE [cytosol] + ATP [cytosol] + H2O [cytosol] -> ADP [cytosol] + H+ [cytosol] + Pi [cytosol] + 5(S)-HEPE [extracellular]
   Genes: ABCC1 or ABCC4 or ENSG00000278183

2849. Transport (ATP-Dependent) into Extracellular Space (CE7096te), EC 3.6.3.44
   5,15-DiHETE [cytosol] + ATP [cytosol] + H2O [cytosol] -> ADP [cytosol] + H+ [cytosol] + Pi [cytosol] + 5,15-DiHETE [extracellular]
   Genes: ABCC1 or ABCC4 or ENSG00000278183

2850. Transport (ATP-Dependent) into Extracellular Space (CE4877te)
   15-deoxy-prostaglandin J2 [cytosol] + ATP [cytosol] + H2O [cytosol] -> ADP [cytosol] + H+ [cytosol] + Pi [cytosol] + 15-deoxy-prostaglandin J2 [extracellular]
   Genes: ABCC1 or ABCC4 or ENSG00000278183

2851. Transport (ATP-Dependent) into Extracellular Space (CE1447te), EC 3.6.3.44
   11-dehydro-thromboxane B2 [cytosol] + ATP [cytosol] + H2O [cytosol] -> ADP [cytosol] + H+ [cytosol] + Pi [cytosol] + 11-dehydro-thromboxane B2 [extracellular]
   Genes: ABCC1 or ABCC4 or ENSG00000278183

2852. Uptake via Octn2 Transporter into Extracellular Space (HDD2CRNte2)
   Na+ [extracellular] + hexadecenoylcarnitine(9) [extracellular] -> hexadecenoylcarnitine(9) [cytosol] + Na+ [cytosol]
   Genes: SLC1A5 or SLC22A5

2853. Transport of 16Alpha-Hydroxydehydroepiandrosterone, Endoplasmatic Reticulum (EANDRSTRNtr)
   16alpha-hydroxydehydroepiandrosterone [endoplasmic reticulum] + ATP [cytosol] + H2O [cytosol] -> ADP [cytosol] + H+ [cytosol] + Pi [cytosol] + 16alpha-hydroxydehydroepiandrosterone [cytosol]

2854. Transport of 16Alpha-Hydroxydehydroepiandrosterone, Extracellular (No1) (EANDRSTRNteNo1)
   ATP [cytosol] + H2O [cytosol] + 16alpha-hydroxydehydroepiandrosterone [cytosol] + 9.4162e-05 prot_P08183 [extracellular] -> ADP [cytosol] + H+ [cytosol] + Pi [cytosol] + 16alpha-hydroxydehydroepiandrosterone [extracellular]
   Genes: ABCB1

2855. Transport of (24S)-24-Hydroxycholesterol, Endoplasmatic Reticulum, within Lipoproteins (XOL24OHtr)
   24-hydroxycholesterol [endoplasmic reticulum] -> 24-hydroxycholesterol [cytosol]

2856. Dopamine 4-O-Glucuronide Transport (DOPA4GLCURt), EC 3.6.3.44
   ATP [cytosol] + H2O [cytosol] + Dopamine-4-O-Glucuronide [cytosol] -> ADP [cytosol] + H+ [cytosol] + Pi [cytosol] + Dopamine-4-O-Glucuronide [extracellular]
   Genes: ABCC1 or ENSG00000278183

2857. Dopamine 3-O-Glucuronide Transport (DOPA3GLCURt), EC 3.6.3.44
   ATP [cytosol] + H2O [cytosol] + Dopamine-3-O-Glucuronide [cytosol] -> ADP [cytosol] + H+ [cytosol] + Pi [cytosol] + Dopamine-3-O-Glucuronide [extracellular]
   Genes: ABCC1 or ENSG00000278183

2858. Transport of 5-S-Glutathionyl-L-Dopa (CE5026t), EC 3.6.3.44
   5-S-glutathionyl-L-dopa [cytosol] + ATP [cytosol] + H2O [cytosol] -> ADP [cytosol] + H+ [cytosol] + Pi [cytosol] + 5-S-glutathionyl-L-dopa [extracellular]
   Genes: RALBP1 or ABCC1 or ENSG00000278183

2859. Transport of 5-S-Glutathionyl-Dopamine (CE5025t), EC 3.6.3.44
   5-S-glutathionyl-dopamine [cytosol] + ATP [cytosol] + H2O [cytosol] -> ADP [cytosol] + H+ [cytosol] + Pi [cytosol] + 5-S-glutathionyl-dopamine [extracellular]
   Genes: RALBP1 or ABCC1 or ENSG00000278183

2860. Ganglioside Ga1 (Asialo Gm1) Endocytosis (GA1tl)
   GA1 [extracellular] -> GA1 [lysosome]

2861. Ganglioside Gd3 Endocytosis (GD3tg)
   GD3 [extracellular] -> GD3 [Golgi apparatus]

2862. Ganglioside Gm1 Endocytosis (GM1tl)
   Ganglioside Gm1 [extracellular] -> Ganglioside Gm1 [lysosome]

2863. Dihydroceramide Transport, Golgi Apparatus (DHCRMtg)
   dihydroceramide pool [cytosol] -> dihydroceramide pool [Golgi apparatus]

2864. Dihydroceramide Transport, Endoplasmatic Reticulum (DHCRMter)
   dihydroceramide pool [cytosol] -> dihydroceramide pool [endoplasmic reticulum]

2865. ADP/ATP Transporter, Golgi (ATPtg)
   ADP [Golgi apparatus] + ATP [cytosol] -> ADP [cytosol] + ATP [Golgi apparatus]

2866. Transport of Gd3, Lysosomal (GD3tlc)
   GD3 [lysosome] -> GD3 [cytosol]

2867. Glucuronidated bile acid excretion (CA-24G) (CA24Gte)
   ATP [cytosol] + H2O [cytosol] + Cholic acid-24glucuronide, CA-24G [cytosol] -> ADP [cytosol] + H+ [cytosol] + Pi [cytosol] + Cholic acid-24glucuronide, CA-24G [extracellular]
   Genes: ABCC2 or ABCC3 or ABCG2

2868. Glucuronidated bile acid excretion (CDCA-24G) (CDCA24Gte)
   ATP [cytosol] + H2O [cytosol] + Chenodeoxycholic acid-24glucuronide, CDCA-24G [cytosol] -> ADP [cytosol] + H+ [cytosol] + Pi [cytosol] + Chenodeoxycholic acid-24glucuronide, CDCA-24G [extracellular]
   Genes: ABCC2 or ABCB11 or ABCC3 or ABCG2 or ENSG00000276582

2869. Glucuronidated bile acid excretion (CDCA-3G) (CDCA3Gte)
   ATP [cytosol] + H2O [cytosol] + Chenodeoxycholic acid-3glucuronide, CDCA-3G [cytosol] -> ADP [cytosol] + H+ [cytosol] + Pi [cytosol] + Chenodeoxycholic acid-3glucuronide, CDCA-3G [extracellular]
   Genes: ABCC2 or ABCB11 or ABCC3 or ABCG2 or ENSG00000276582

2870. Glucuronidated bile acid excretion (DCA-3G) (DCA3Gte)
   ATP [cytosol] + H2O [cytosol] + Deoxycholic acid-3glucuronide, CDA-3G [cytosol] -> ADP [cytosol] + H+ [cytosol] + Pi [cytosol] + Deoxycholic acid-3glucuronide, CDA-3G [extracellular]
   Genes: ABCC2 or ABCB11 or ABCC3 or ABCG2 or ENSG00000276582

2871. Glucuronidated bile acid excretion (HCA-24G) (HCA24Gte)
   ATP [cytosol] + H2O [cytosol] + Hyocholic acid-24glucuronide, HCA-24G [cytosol] -> ADP [cytosol] + H+ [cytosol] + Pi [cytosol] + Hyocholic acid-24glucuronide, HCA-24G [extracellular]
   Genes: ABCC2 or ABCB11 or ABCC3 or ABCG2 or ENSG00000276582

2872. Glucuronidated bile acid excretion (HCA-6G) (HCA6Gte)
   ATP [cytosol] + H2O [cytosol] + Hyocholic acid-6glucuronide, HCA-6G [cytosol] -> ADP [cytosol] + H+ [cytosol] + Pi [cytosol] + Hyocholic acid-6glucuronide, HCA-6G [extracellular]
   Genes: ABCC2 or ABCB11 or ABCC3 or ABCG2 or ENSG00000276582

2873. Glucuronidated bile acid excretion (HDCA-24G) (HDCA24Gte)
   ATP [cytosol] + H2O [cytosol] + Hyodeoxycholic acid-24glucuronide, HDCA-24G [cytosol] -> ADP [cytosol] + H+ [cytosol] + Pi [cytosol] + Hyodeoxycholic acid-24glucuronide, HDCA-24G [extracellular]
   Genes: ABCC2 or ABCB11 or ABCC3 or ABCG2 or ENSG00000276582

2874. Glucuronidated bile acid excretion (HDCA-6G) (HDCA6Gte)
   ATP [cytosol] + H2O [cytosol] + Hyodeoxycholic acid-6glucuronide, HDCA-6G [cytosol] -> ADP [cytosol] + H+ [cytosol] + Pi [cytosol] + Hyodeoxycholic acid-6glucuronide, HDCA-6G [extracellular]
   Genes: ABCC2 or ABCB11 or ABCC3 or ABCG2 or ENSG00000276582

2875. Glucuronidated bile acid excretion (LCA-24G) (LCA24Gte)
   ATP [cytosol] + H2O [cytosol] + Lithocholic acid-24glucuronide, CDCA-24G [cytosol] -> ADP [cytosol] + H+ [cytosol] + Pi [cytosol] + Lithocholic acid-24glucuronide, CDCA-24G [extracellular]
   Genes: ABCC2 or ABCB11 or ABCC3 or ABCG2 or ENSG00000276582

2876. Glucuronidated bile acid excretion (LCA-3G) (LCA3Gte)
   ATP [cytosol] + H2O [cytosol] + Lithocholic acid-3glucuronide, CDCA-3G [cytosol] -> ADP [cytosol] + H+ [cytosol] + Pi [cytosol] + Lithocholic acid-3glucuronide, CDCA-3G [extracellular]
   Genes: ABCC2 or ABCB11 or ABCC3 or ABCG2 or ENSG00000276582

2877. Htmi
   H+ [inner mitochondria] -> H+ [mitochondria]
   Genes: SLC25A14 or UCP1 or SLC25A27 or UCP3 or UCP2

2878. FALDPEc2s
   fatty acid-LD-PE pool [cytosol] -> fatty acid-LD-PE pool [extracellular]

2879. heparanSulfateg2c
   heparan sulfate [Golgi apparatus] -> heparan sulfate [cytosol]

2880. biomass_transport
   biomass [cytosol] -> biomass [extracellular]

2881. HMR_4898
   O2 [cytosol] -> O2 [mitochondria]

2882. HMR_4874
   NH3 [cytosol] -> NH3 [mitochondria]

2883. HMR_5116
   phenylalanine [mitochondria] + H+ [inner mitochondria] -> H+ [mitochondria] + phenylalanine [cytosol]

2884. HMR_4922
   CO2 [cytosol] -> CO2 [mitochondria]

2885. HMR_4900
   O2 [cytosol] -> O2 [peroxisome]

2886. HMR_7777
   NADP+ [peroxisome] -> NADP+ [cytosol]

2887. HMR_7779
   NADPH [cytosol] -> NADPH [peroxisome]

2888. HMR 1095 (HMR_1095)
   H+ [cytosol] -> H+ [nucleus]

2889. HMR_7793
   H+ [cytosol] -> H+ [Golgi apparatus]

2890. (reversible) (HMR_4873_REV)
   NH3 [extracellular] -> NH3 [cytosol]
   Genes: RHAG

2891. (reversible) (HMR_4885_REV)
   H2O [extracellular] -> H2O [cytosol]
   Genes: AQP6 or SLC5A1 or AQP8 or AQP10 or AQP5 or AQP7 or AQP3 or AQP2 or AQP4 or AQP1 or AQP7B

2892. (reversible) (HMR_4896_REV)
   O2 [extracellular] -> O2 [cytosol]

2893. (reversible) (HMR_4919_REV)
   CO2 [extracellular] -> CO2 [cytosol]

2894. (reversible) (HMR_5303_REV)
   ATP [extracellular] -> ATP [cytosol]

2895. (reversible) (HMR_4888_REV)
   H2O [mitochondria] -> H2O [cytosol]
   Genes: AQP8

2896. (reversible) (HMR_4914_REV)
   CoA [mitochondria] -> CoA [cytosol]
   Genes: SLC25A16

2897. (reversible) (HMR_5022_REV)
   NH4+ [mitochondria] -> NH4+ [cytosol]
   Genes: RHAG or RHBG or RHCG

2898. (reversible) (HMR_6328_REV)
   ADP [mitochondria] + ATP [cytosol] -> ADP [cytosol] + ATP [mitochondria]
   Genes: SLC25A5 or SLC25A4 or ENSG00000169100

2899. (reversible) (HMR_7769_REV)
   SAH [mitochondria] + SAM [cytosol] -> SAH [cytosol] + SAM [mitochondria]
   Genes: SLC25A26 or ENSG00000282739

2900. (reversible) (HMR_4277_REV)
   NH3 [nucleus] -> NH3 [cytosol]

2901. (reversible) (HMR_7765_REV)
   SAM [nucleus] -> SAM [cytosol]

2902. (reversible) (HMR_7767_REV)
   SAH [nucleus] -> SAH [cytosol]

2903. (reversible) (HMR_7792_REV)
   GTP [nucleus] -> GTP [cytosol]

2904. (reversible) (HMR_7711_REV)
   AMP [lysosome] -> AMP [cytosol]

2905. (reversible) (HMR_7720_REV)
   CMP [lysosome] -> CMP [cytosol]

2906. (reversible) (HMR_7730_REV)
   CoA [lysosome] -> CoA [cytosol]

2907. (reversible) (HMR_7762_REV)
   H2O2 [lysosome] -> H2O2 [cytosol]

2908. (reversible) (HMR_4892_REV)
   H2O [Golgi apparatus] -> H2O [cytosol]

2909. (reversible) (HMR_7743_REV)
   GDP [Golgi apparatus] + H+ [Golgi apparatus] -> GDP [cytosol] + H+ [cytosol]
   Genes: KPNA6 or XPO7 or XPO6

2910. (reversible) (HMR_5342_REV)
   H+ [endoplasmic reticulum] + Pi [endoplasmic reticulum] -> H+ [cytosol] + Pi [cytosol]
   Genes: SLC17A7 or SLC17A3

2911. (reversible) (HMR_6387_REV)
   Na+ [endoplasmic reticulum] + Pi [endoplasmic reticulum] -> Na+ [cytosol] + Pi [cytosol]

2912. Sodium Transport (Uniport) (reversible) (NAt_REV)
   Na+ [cytosol] -> Na+ [extracellular]
   Genes: SLC5A1 or SLC5A5 or SLC5A3

2913. Sodium/Ammonium Proton Antiporter (reversible) (NAt5_REV)
   Na+ [extracellular] + NH4+ [cytosol] -> Na+ [cytosol] + NH4+ [extracellular]
   Genes: SLC9A3 or SLC9A1 or SLC9A2 or ENSG00000281861

2914. Transport of Ammonium ion via Proton Antiport (reversible) (NH4t3r_REV), EC 2.7.4.6
   H+ [cytosol] + NH4+ [extracellular] -> H+ [extracellular] + NH4+ [cytosol]
   Genes: RHAG or RHBG

2915. Phosphate Transport, Endoplasmic Reticulum (reversible) (PIter_REV)
   Pi [cytosol] -> Pi [endoplasmic reticulum]
   Genes: SLC37A4 or ENSG00000281500

2916. Phosphate Transport In/Out via Na+ Symporter (reversible) (PIt8_REV)
   1.5 Na+ [cytosol] + Pi [cytosol] -> 1.5 Na+ [extracellular] + Pi [extracellular]
   Genes: SLC20A1 or SLC20A2

2917. Transport of Ubiquinone into Mitochondria (reversible) (q10tm_REV)
   ubiquinone [mitochondria] -> ubiquinone [cytosol]

2918. (reversible) (HMR_4898_REV)
   O2 [mitochondria] -> O2 [cytosol]

2919. (reversible) (HMR_4874_REV)
   NH3 [mitochondria] -> NH3 [cytosol]

2920. (reversible) (HMR_4922_REV)
   CO2 [mitochondria] -> CO2 [cytosol]

2921. (reversible) (HMR_4900_REV)
   O2 [peroxisome] -> O2 [cytosol]

2922. (reversible) (HMR_1095_REV)
   H+ [nucleus] -> H+ [cytosol]

2923. (reversible) (HMR_7793_REV)
   H+ [Golgi apparatus] -> H+ [cytosol]

2924. (arm) (arm_HMR_1665)
   cholate -> pmet_HMR_1665  (peroxisome)
   Genes: SLC27A5 or SLC27A2

2925. (No1) (HMR_1665No1)
   0.00017815 prot_Q9Y2P5 [extracellular] + pmet_HMR_1665 [peroxisome] -> cholate [cytosol]
   Genes: SLC27A5